Bradyrhizobium japonicum USDA 110 SEED model (ModelSEED/ProjectNotebooks): genome-scale metabolic model of Bradyrhizobium diazoefficiens USDA 110
File Bradyrhizobium japonicum USDA 110.xml in the GitHub repository ModelSEED/ProjectNotebooks.

The model has 1381 reactions, 1220 metabolites and 1146 genes. Metabolites by compartment: cytosol 1037, extracellular 183.

Subsystems (reactions, genes):
- Reactions with no subsystem: 679, 566
- Exchange and demand reactions: 92, 0
- Fatty Acid Biosynthesis FASII: 40, 22
- Coenzyme B12 biosynthesis: 26, 16
- pyrimidine conversions: 24, 19
- Methionine Biosynthesis: 21, 25
- Purine conversions: 19, 14
- Folate Biosynthesis: 17, 12
- TCA Cycle: 15, 20
- Branched-Chain Amino Acid Biosynthesis: 13, 17
- Heme and Siroheme Biosynthesis: 12, 11
- De Novo Purine Biosynthesis: 11, 15
- NAD and NADP cofactor biosynthesis global: 11, 13
- KDO2-Lipid A biosynthesis: 10, 9
- Glutamine, Glutamate, Aspartate and Asparagine Biosynthesis: 10, 15
- Leucine Degradation and HMG-CoA Metabolism: 10, 22
- Coenzyme A Biosynthesis: 10, 19
- Arginine Biosynthesis: 9, 11
- Pyridoxin (Vitamin B6) Biosynthesis: 9, 8
- Isoleucine degradation: 9, 43
- Mevalonate Branch of Isoprenoid Biosynthesis: 9, 8
- Tryptophan synthesis: 9, 10
- Riboflavin, FMN and FAD metabolism: 8, 7
- Histidine Biosynthesis: 8, 11
- Valine degradation: 8, 38
- n-Phenylalkanoic acid degradation: 8, 19
- Lysine Biosynthesis DAP Pathway: 8, 14
- Sialic Acid Metabolism: 7, 11
- Common Pathway For Synthesis of Aromatic Compounds (DAHP synthase to chorismate): 7, 18
- Formaldehyde assimilation: Ribulose monophosphate pathway: 7, 9
- Pyruvate metabolism I: anaplerotic reactions, PEP: 7, 9
- Thiamin biosynthesis: 7, 6
- Aromatic amino acid degradation: 6, 10
- Glycolysis and Gluconeogenesis: 6, 6
- Inorganic Sulfur Assimilation: 6, 7
- Cobalamin synthesis: 6, 6
- Glycerol and Glycerol-3-phosphate Uptake and Utilization: 6, 6
- Ubiquinone Biosynthesis: 6, 11
- Pentose phosphate pathway: 5, 10
- D-galactarate, D-glucarate and D-glycerate catabolism: 5, 7
- Pyruvate metabolism II: acetyl-CoA, acetogenesis from pyruvate: 5, 15
- Entner-Doudoroff Pathway: 5, 8
- Pterin biosynthesis: 5, 2
- Glycolate, glyoxylate interconversions: 5, 2
- Histidine Degradation: 5, 5
- Phenylalanine and Tyrosine Branches from Chorismate: 5, 3
- Protocatechuate branch of beta-ketoadipate pathway: 4, 10
- D-gluconate and ketogluconates metabolism: 4, 4
- Arginine and Ornithine Degradation: 4, 4
- Proline Synthesis: 4, 3
- LOS core oligosaccharide biosynthesis: 4, 3
- Pyrimidine utilization: 4, 2
- Pyruvate Alanine Serine Interconversions: 4, 3
- Sucrose Metabolism: 4, 4
- Biotin biosynthesis: 4, 4
- D-Galacturonate Utilization: 4, 4
- Threonine and Homoserine Biosynthesis: 4, 7
- Catechol branch of beta-ketoadipate pathway: 4, 7
- Methionine Salvage: 4, 4
- MLST: 4, 4
- Ribitol, Xylitol, Arabitol, Mannitol and Sorbitol utilization: 3, 4
- Acetyl-CoA fermentation to Butyrate: 3, 5
- Butanol Biosynthesis: 3, 25
- Trehalose Biosynthesis: 3, 3
- Inositol catabolism: 3, 2
- Polyamine Metabolism: 3, 3
- Calvin-Benson cycle: 3, 6
- Isoprenoid Biosynthesis: 3, 3
- Serine Biosynthesis: 3, 10
- Glycine cleavage system: 3, 4
- Proline, 4-hydroxyproline uptake and utilization: 3, 1
- Glyoxylate bypass: 3, 3
- Fermentations: Mixed acid: 2, 3
- Lactose and Galactose Uptake and Utilization: 2, 3
- Xylose utilization: 2, 2
- Phenylpropionate Degradation: 2, 1
- D-galactonate catabolism: 2, 2
- Methylcitrate cycle: 2, 4
- Methylglyoxal Metabolism: 2, 3
- Protection from Reactive Oxygen Species: 2, 4
- Central meta-cleavage pathway of aromatic compound degradation: 2, 1
- Fermentations: Lactate: 2, 1
- Menaquinone and Phylloquinone Biosynthesis: 2, 3
- Respiratory dehydrogenases 1: 2, 3
- Alanine biosynthesis: 2, 4
- D-ribose utilization: 2, 4
- Carotenoids: 2, 3
- One-carbon metabolism by tetrahydropterines: 2, 2
- Mannose Metabolism: 2, 3
- Urea decomposition: 2, 4
- Glutathione synthesis: 2, 2
- Threonine degradation: 1, 1
- CMP-N-acetylneuraminate Biosynthesis: 1, 2
- L-Arabinose utilization: 1, 1
- Dihydroxyacetone kinases: 1, 4
- Methicillin resistance in Staphylococci: 1, 1
- Lysine degradation: 1, 2
- D-Tagatose and Galactitol Utilization: 1, 2
- Fructose utilization: 1, 1
- Protein Acetylation and Deacetylation in Bacteria: 1, 4
- Biphenyl Degradation: 1, 1
- Di-Inositol-Phosphate biosynthesis: 1, 1
- Sucrose utilization: 1, 1
- Hexitol degradation: 1, 1
- Lipid A-Ara4N pathway ( Polymyxin resistance ): 1, 2
- Glu-tRNA(Gln) transamidation: 1, 1
- Chorismate Synthesis: 1, 1
- tRNA modification Archaea Henri: 1, 1
- Propionyl-CoA to Succinyl-CoA Module: 1, 2
- Teichoic and lipoteichoic acids biosynthesis: 1, 1
- Alginate metabolism: 1, 1
- Nudix proteins (nucleoside triphosphate hydrolases): 1, 2
- Threonine anaerobic catabolism gene cluster: 1, 2
- N-linked Glycosylation in Bacteria: 1, 6
- Phenylalanine synthesis: 1, 2
- Glycerolipid and Glycerophospholipid Metabolism in Bacteria: 1, 5
- Trehalose Uptake and Utilization: 1, 1
- Siderophore enterobactin biosynthesis and ferric enterbactin transport: 1, 5
- Serine-glyoxylate cycle: 1, 1
- Propanediol utilization: 1, 1
- Ethanolamine utilization: 1, 2
- tRNA processing: 1, 5
- Succinate dehydrogenase: 1, 4
- Terminal cytochrome C oxidases: 1, 11
- Deoxyribose and Deoxynucleoside Catabolism: 1, 3
- Glyoxylate Synthesis: 1, 1

Biomass reaction Biomass: 40 H2O + 40 ATP + 3.43312e-06 NAD + 3.06711e-06 NADP + 2.97477e-06 CoA + 1.29132e-05 PPi + 2.90259e-06 FAD + 9.23873e-06 Pyridoxal phosphate + 5.69606e-06 S-Adenosyl-L-methionine + 6.56858e-06 AMP + 3.70151e-06 Heme + 4.13223e-05 Mn2+ + 5.15358e-06 GDP + 3.4965e-05 Zn2+ + 4.37063e-06 GTP + 7.42721e-06 GSH + 7.05816e-06 CMP + 2.36742e-05 Sulfate + 4.73485e-06 CTP + 5.37288e-06 TPP + 3.6075e-05 Cu2+ + 5.68182e-05 Ca2+ + 5.13031e-06 Tetrahydrofolate + 5.66765e-06 CDP + 6.49351e-05 Cl- + 2.52525e-05 Putrescine + 6.27825e-06 GMP + 3.85208e-05 Co2+ + 1.43935e-06 Calomide + 4.82532e-06 10-Formyltetrahydrofolate + 5.82751e-05 K+ + 6.04449e-06 Riboflavin + 9.4697e-05 Mg + 1.53563e-05 Spermidine + 4.97315e-06 5-Methyltetrahydrofolate + 2.503e-06 Siroheme + 6.76407e-05 Bactoprenyl diphosphate + 4.05844e-05 Fe2+ + 4.05844e-05 fe3 + 0.025 DNA + 0.05 mRNA + 0.5 Protein + 6.36618e-06 ACP + 1.49844e-05 core oligosaccharide lipid A + 3.34672e-05 phosphatidylethanolamine dioctadecanoyl + 3.13048e-06 Ubiquinone-8 + 3.15338e-05 Peptidoglycan polymer (n subunits) + 3.47705e-05 Diisoheptadecanoylphosphatidylethanolamine + 3.47705e-05 Dianteisoheptadecanoylphosphatidylethanolamine => 40 ADP + 40 Phosphate + 40 H+ + 1.43935e-06 Dimethylbenzimidazole + 1.43935e-06 Cobinamide + Biomass + 6.36618e-06 apo-ACP + 3.15338e-05 Peptidoglycan polymer (n-1 subunits)